Bl_obeum_A2162 (cumbof/muODE): phosphatidylcholine biosynthesis I
Organism: an organism or community that the file does not name
3 reactions and 1 gene.

reaction | equation | compartment | EC | gene rule | PMID
rxn00751_c0: ATP:choline phosphotransferase | ATP + Choline => H+ + ADP + Phosphocholine | cytosol | 2.7.1.32 | NZ_DS483518_1_22 | -
rxn01380_c0: CTP:choline-phosphate cytidylyltransferase | CTP + Phosphocholine <=> PPi + CDPcholine | cytosol | 2.7.7.15 | NZ_DS483518_1_22 | -
rxn01885_c0: CTP:choline-phosphate cytidylyltransferase | CTP + 2-Trimethylaminoethylphosphonate <=> PPi + CMP-2-trimethylaminoethylphosphonate | cytosol | 2.7.7.15 | NZ_DS483518_1_22 | -